Pathway: Metabolic pathways - Corynebacterium atypicum (part 4 of 4)
KEGG pathway cax01100
Organism: Corynebacterium atypicum (Prokaryotes > Bacteria > Actinomycetota > Corynebacterium)
Projected from a reference pathway through KEGG orthologs, so not all of it need apply to this organism.

Further reactions
1-(5'-Phosphoribosyl)-5-amino-4-imidazolecarboxamide <=> 5-Amino-4-imidazolecarboxyamide. 1-(5'-Phosphoribosyl)-5-amino-4-imidazolecarboxamide + Diphosphate <=> 5-Amino-4-imidazolecarboxyamide + 5-Phospho-alpha-D-ribose 1-diphosphate (R04378, EC 2.4.2.7). Catalysed by adenine phosphoribosyltransferase: CATYP_04690.
IMP <=> Hypoxanthine. IMP + Diphosphate <=> Hypoxanthine + 5-Phospho-alpha-D-ribose 1-diphosphate (R01132, EC 2.4.2.8). Catalysed by hypoxanthine phosphoribosyltransferase: CATYP_09125.
Dimethylallyl diphosphate <=> tRNA containing 6-isopentenyladenosine. Dimethylallyl diphosphate + tRNA adenine <=> Diphosphate + tRNA containing 6-isopentenyladenosine (R01122, EC 2.5.1.75). Catalysed by tRNA dimethylallyltransferase: CATYP_04345.
3-Methyl-2-oxobutanoic acid <=> L-Valine. L-Valine + Pyruvate <=> 3-Methyl-2-oxobutanoic acid + L-Alanine (R01215, EC 2.6.1.66). Catalysed by alanine-synthesizing transaminase: CATYP_09530.
2-Oxobutanoate <=> Propanoyl-CoA. 2-Oxobutanoate + CoA <=> Propanoyl-CoA + Formate (R06987, EC 2.3.1.54). Catalysed by formate C-acetyltransferase: CATYP_05400.
D-Fructose <=> D-Fructose 6-phosphate. ATP + D-Fructose <=> ADP + D-Fructose 6-phosphate (R00760, EC 2.7.1.4). Catalysed by fructokinase: CATYP_02035.
D-Fructose 1-phosphate <=> Glycerone phosphate. D-Fructose 1-phosphate <=> Glycerone phosphate + D-Glyceraldehyde (R02568, EC 4.1.2.13). Catalysed by fructose-bisphosphate aldolase, class II: CATYP_09340.
D-Fructose 1-phosphate <=> D-Fructose 1,6-bisphosphate. ATP + D-Fructose 1-phosphate <=> ADP + D-Fructose 1,6-bisphosphate (R13203, EC 2.7.1.56). Catalysed by 1-phosphofructokinase: CATYP_04385.
D-Fructose <=> D-Fructose 1-phosphate. Protein N(pi)-phospho-L-histidine + D-Fructose <=> Protein histidine + D-Fructose 1-phosphate (R03232, EC 2.7.1.202). Catalysed by fructose PTS system EIIBC or EIIC component: CATYP_04380.
beta-D-Glucose <=> beta-D-Glucose 6-phosphate. ATP + beta-D-Glucose <=> ADP + beta-D-Glucose 6-phosphate (R01600, EC 2.7.1.2). Catalysed by glucokinase: CATYP_07430.
beta-D-Glucose <=> beta-D-Glucose 6-phosphate. Polyphosphate + beta-D-Glucose <=> Polyphosphate + beta-D-Glucose 6-phosphate (R02187, EC 2.7.1.63). Catalysed by polyphosphate glucokinase: CATYP_04500.
CTP <=> CMP. CTP + H2O <=> CMP + Diphosphate (R00515, EC 3.6.1.-). Catalysed by nucleoside triphosphate pyrophosphatase: CATYP_02630.
CMP <=> Cytidine. CMP + H2O <=> Cytidine + Orthophosphate (R00511, EC 3.1.3.5). Catalysed by 5'-nucleotidase: CATYP_07695.
dCTP <=> dUTP. dCTP + H2O <=> dUTP + Ammonia (R02325, EC 3.5.4.13). Catalysed by dCTP deaminase: CATYP_09535.
dUDP <=> dUMP. ATP + dUMP <=> ADP + dUDP (R02098, EC 2.7.4.9). Catalysed by dTMP kinase: CATYP_02755.
dUTP <=> UTP. UTP + Formate <=> dUTP + CO2 + H2O (R11635, EC 1.1.98.6). Catalysed by ribonucleoside-triphosphate reductase (formate): CATYP_08350.
CTP <=> dCTP. CTP + Formate <=> dCTP + CO2 + H2O (R11636, EC 1.1.98.6). Catalysed by ribonucleoside-triphosphate reductase (formate): CATYP_08350.
L-Serine <=> Dehydroalanine. L-Serine <=> Dehydroalanine + H2O (R00590, EC 4.3.1.17). Catalysed by L-serine dehydratase: CATYP_00085.
L-Serine <=> 5,10-Methylenetetrahydromethanopterin. L-Serine + 5,6,7,8-Tetrahydromethanopterin <=> 5,10-Methylenetetrahydromethanopterin + Glycine + H2O (R09099, EC 2.1.2.1). Catalysed by glycine hydroxymethyltransferase: CATYP_03675.
Uroporphyrinogen I <=> Coproporphyrinogen I. Uroporphyrinogen I <=> Coproporphyrinogen I + 4 CO2 (R04972, EC 4.1.1.37). Catalysed by uroporphyrinogen decarboxylase: CATYP_01670.
Protoporphyrin <=> Magnesium protoporphyrin. ATP + Protoporphyrin + Magnesium cation + H2O <=> ADP + Orthophosphate + Magnesium protoporphyrin + 2 H+ (R03877, EC 6.6.1.1). Catalysed by magnesium chelatase subunit D: CATYP_00710.
Heme <=> Heme O. Heme + H2O + trans,trans-Farnesyl diphosphate <=> Heme O + Diphosphate (R07411, EC 2.5.1.141). Catalysed by heme o synthase: CATYP_05020.
Hydroxyproline <=> L-1-Pyrroline-3-hydroxy-5-carboxylate. Hydroxyproline + NAD+ <=> L-1-Pyrroline-3-hydroxy-5-carboxylate + NADH + H+ (R03291, EC 1.5.1.2). Catalysed by pyrroline-5-carboxylate reductase: CATYP_01605.
Hydroxyproline <=> L-1-Pyrroline-3-hydroxy-5-carboxylate. Hydroxyproline + NADP+ <=> L-1-Pyrroline-3-hydroxy-5-carboxylate + NADPH + H+ (R03293, EC 1.5.1.2). Catalysed by pyrroline-5-carboxylate reductase: CATYP_01605.
alpha-D-Ribose 1-phosphate <=> D-Ribose 5-phosphate (R01057, EC 5.4.2.2). Catalysed by phosphoglucomutase: CATYP_08600.
UMP <=> UTP. UTP + H2O <=> UMP + Diphosphate (R00662, EC 3.6.1.-). Catalysed by nucleoside triphosphate pyrophosphatase: CATYP_02630.
UMP <=> Uridine. UMP + H2O <=> Uridine + Orthophosphate (R00963, EC 3.1.3.5). Catalysed by 5'-nucleotidase: CATYP_07695.
UMP <=> Uracil. UMP + Diphosphate <=> Uracil + 5-Phospho-alpha-D-ribose 1-diphosphate (R00966, EC 2.4.2.9). Catalysed by uracil phosphoribosyltransferase: CATYP_02565; pyrimidine operon attenuation protein / uracil phosphoribosyltransferase: CATYP_04850.
Thiamin diphosphate <=> Thiamin monophosphate. Thiamin diphosphate + H2O <=> Thiamin monophosphate + Orthophosphate (R00615, EC 3.6.1.-). Catalysed by ribosome biogenesis GTPase / thiamine phosphate phosphatase: CATYP_02805.
Thiamin diphosphate <=> Thiamin triphosphate. Thiamin diphosphate + ADP <=> Thiamin triphosphate + AMP (R11319, EC 2.7.4.3). Catalysed by adenylate kinase: CATYP_02170.
Inositol 1-phosphate <=> myo-Inositol. Inositol 1-phosphate + H2O <=> myo-Inositol + Orthophosphate (R01185, EC 3.1.3.25). Catalysed by myo-inositol-1(or 4)-monophosphatase: CATYP_07085.
1-Phosphatidyl-D-myo-inositol <=> Phosphatidyl-myo-inositol monomannoside. GDP-D-mannose + 1-Phosphatidyl-D-myo-inositol <=> GDP + Phosphatidyl-myo-inositol monomannoside (R12038, EC 2.4.1.345). Catalysed by phosphatidyl-myo-inositol alpha-mannosyltransferase: CATYP_04635.
Triacylated phosphatidyl-myo-inositol monomannoside <=> Triacylated phosphatidyl-myo-inositol dimannoside. GDP-D-mannose + Triacylated phosphatidyl-myo-inositol monomannoside <=> GDP + Triacylated phosphatidyl-myo-inositol dimannoside (R12041, EC 2.4.1.346). Catalysed by phosphatidyl-myo-inositol dimannoside synthase: CATYP_07435.
Phosphatidyl-myo-inositol monomannoside <=> Phosphatidyl-myo-inositol dimannoside. GDP-D-mannose + Phosphatidyl-myo-inositol monomannoside <=> GDP + Phosphatidyl-myo-inositol dimannoside (R12040, EC 2.4.1.346). Catalysed by phosphatidyl-myo-inositol dimannoside synthase: CATYP_07435.
2-Polyprenyl-6-methoxy-1,4-benzoquinone <=> 2-Polyprenyl-3-methyl-6-methoxy-1,4-benzoquinone. 2-Polyprenyl-6-methoxy-1,4-benzoquinone + S-Adenosyl-L-methionine <=> 2-Polyprenyl-3-methyl-6-methoxy-1,4-benzoquinone + S-Adenosyl-L-homocysteine (R08774). Catalysed by demethylmenaquinone methyltransferase / 2-methoxy-6-polyprenyl-1,4-benzoquinol methylase: CATYP_01795.
meso-2,6-Diaminoheptanedioate <=> UDP-N-acetylmuramoyl-L-alanyl-gamma-D-glutamyl-meso-2,6-diaminopimelate. ATP + UDP-N-acetylmuramoyl-L-alanyl-D-glutamate + meso-2,6-Diaminoheptanedioate <=> ADP + Orthophosphate + UDP-N-acetylmuramoyl-L-alanyl-gamma-D-glutamyl-meso-2,6-diaminopimelate (R02788, EC 6.3.2.13). Catalysed by UDP-N-acetylmuramoyl-L-alanyl-D-glutamate--2,6-diaminopimelate ligase: CATYP_07345.
UDP-N-acetylmuramoyl-L-alanyl-D-glutamyl-6-carboxy-L-lysyl-D-alanyl-D-alanine <=> Undecaprenyl-diphospho-N-acetylmuramoyl-L-alanyl-D-glutamyl-meso-2,6-diaminopimeloyl-D-alanyl-D-alanine. UDP-N-acetylmuramoyl-L-alanyl-D-glutamyl-6-carboxy-L-lysyl-D-alanyl-D-alanine + di-trans,poly-cis-Undecaprenyl phosphate <=> UMP + Undecaprenyl-diphospho-N-acetylmuramoyl-L-alanyl-D-glutamyl-meso-2,6-diaminopimeloyl-D-alanyl-D-alanine (R05630, EC 2.7.8.13). Catalysed by phospho-N-acetylmuramoyl-pentapeptide-transferase: CATYP_07335.
Undecaprenyl-diphospho-N-acetylmuramoyl-L-alanyl-D-glutamyl-meso-2,6-diaminopimeloyl-D-alanyl-D-alanine <=> Undecaprenyl-diphospho-N-acetylmuramoyl-(N-acetylglucosamine)-L-alanyl-D-glutamyl-meso-2,6-diaminopimeloyl-D-alanyl-D-alanine. Undecaprenyl-diphospho-N-acetylmuramoyl-L-alanyl-D-glutamyl-meso-2,6-diaminopimeloyl-D-alanyl-D-alanine + UDP-N-acetyl-alpha-D-glucosamine <=> Undecaprenyl-diphospho-N-acetylmuramoyl-(N-acetylglucosamine)-L-alanyl-D-glutamyl-meso-2,6-diaminopimeloyl-D-alanyl-D-alanine + UDP (R05032, EC 2.4.1.227). Catalysed by UDP-N-acetylglucosamine--N-acetylmuramyl-(pentapeptide) pyrophosphoryl-undecaprenol N-acetylglucosamine transferase: CATYP_07320.
Sucrose <=> D-Glucose + D-Fructose. Sucrose + H2O <=> D-Fructose + D-Glucose (R00801, EC 3.2.1.26). Catalysed by beta-fructofuranosidase: CATYP_09300.
alpha,alpha'-Trehalose 6-phosphate <=> alpha,alpha-Trehalose. alpha,alpha'-Trehalose 6-phosphate + H2O <=> alpha,alpha-Trehalose + Orthophosphate (R02778, EC 3.1.3.12). Catalysed by trehalose 6-phosphate phosphatase: CATYP_08925.
Cellobiose <=> D-Glucose. Cellobiose + H2O <=> 2 D-Glucose (R00306, EC 3.2.1.21). Catalysed by beta-glucosidase: CATYP_01435.
Cellodextrin <=> Cellobiose. Cellodextrin + (n-2) H2O <=> (n-2) D-Glucose + Cellobiose (R02887, EC 3.2.1.21). Catalysed by beta-glucosidase: CATYP_01435.
beta-D-Glucoside <=> D-Glucose. beta-D-Glucoside + H2O <=> D-Glucose + ROH (R03527, EC 3.2.1.21). Catalysed by beta-glucosidase: CATYP_01435.
O-Succinyl-L-homoserine <=> 2-Oxobutanoate. O-Succinyl-L-homoserine + H2O <=> 2-Oxobutanoate + Succinate + Ammonia (R00999, EC 2.5.1.48). Catalysed by cystathionine gamma-synthase: CATYP_08290.
O-Succinyl-L-homoserine <=> L-Homocysteine. O-Succinyl-L-homoserine + Hydrogen sulfide <=> L-Homocysteine + Succinate (R01288, EC 2.5.1.48). Catalysed by cystathionine gamma-synthase: CATYP_08290.
3-Hydroxyanthranilate <=> Cinnavalininate. 2 3-Hydroxyanthranilate + 4 Oxygen <=> Cinnavalininate + 2 Superoxide + 2 Hydrogen peroxide + 2 H+ (R02670, EC 1.11.1.6). Catalysed by catalase: CATYP_00915.
Nicotinate D-ribonucleotide <=> Nicotinate. Nicotinate D-ribonucleotide + Diphosphate + ADP + Orthophosphate <=> Nicotinate + 5-Phospho-alpha-D-ribose 1-diphosphate + ATP + H2O + H+ (R01724, EC 6.3.4.21). Catalysed by nicotinate phosphoribosyltransferase: CATYP_08495.
Nicotinate <=> Nicotinamide. Nicotinamide + H2O <=> Nicotinate + Ammonia (R01268, EC 3.5.1.19). Catalysed by nicotinamidase/pyrazinamidase: CATYP_08415.
Nicotinate D-ribonucleotide <=> Deamino-NAD+. Deamino-NAD+ + H2O <=> AMP + Nicotinate D-ribonucleotide (R03004, EC 3.6.1.22). Catalysed by NAD+ diphosphatase: CATYP_02880.
Nicotinate D-ribonucleotide <=> Nicotinate D-ribonucleoside. Nicotinate D-ribonucleotide + H2O <=> Nicotinate D-ribonucleoside + Orthophosphate (R03346, EC 3.1.3.5). Catalysed by 5'-nucleotidase: CATYP_07695.
NAD+ <=> NADP+. ATP + NAD+ <=> ADP + NADP+ (R00104, EC 2.7.1.23). Catalysed by NAD+ kinase: CATYP_05640.
NAD+ <=> Nicotinamide. NAD+ + Histone N6-acetyl-L-lysine + H2O <=> Nicotinamide + Histone-L-lysine + O-Acetyl-ADP-ribose + H+ (R10633, EC 2.3.1.286). Catalysed by NAD-dependent protein deacetylase/lipoamidase: CATYP_00315.
NAD+ <=> Nicotinamide. NAD+ + Protein N6-acetyl-L-lysine + H2O <=> Nicotinamide + Protein lysine + O-Acetyl-ADP-ribose + H+ (R10634, EC 2.3.1.286). Catalysed by NAD-dependent protein deacetylase/lipoamidase: CATYP_00315.
NAD+ <=> NADP+. NADPH + NAD+ + H+ <=> NADP+ + NADH + H+ (R13176, EC 7.1.1.1). Catalysed by proton-translocating NAD(P)+ transhydrogenase subunit alpha: CATYP_07685; proton-translocating NAD(P)+ transhydrogenase subunit beta: pntB (CATYP_07690).
dGDP <=> dGMP. ATP + dGMP <=> ADP + dGDP (R02090, EC 2.7.4.8). Catalysed by guanylate kinase: CATYP_04885.
L-Alanine <=> D-Alanine (R00401, EC 5.1.1.1). Catalysed by alanine racemase: CATYP_02330.
Formate <=> CO2. Formate + NAD+ <=> H+ + CO2 + NADH (R00519, EC 1.17.1.9). Catalysed by formate dehydrogenase major subunit: CATYP_06995, CATYP_07000; formate dehydrogenase iron-sulfur subunit: CATYP_06990.
Indole <=> L-Tryptophan. L-Serine + Indole <=> L-Tryptophan + H2O (R00674, EC 4.2.1.20). Catalysed by tryptophan synthase alpha chain: CATYP_10365.
Pyridoxamine phosphate <=> Pyridoxamine. ATP + Pyridoxamine <=> ADP + Pyridoxamine phosphate (R02493, EC 2.7.1.35). Catalysed by pyridoxine kinase: CATYP_07820.
D-Gluconic acid <=> 6-Phospho-D-gluconate. ATP + D-Gluconic acid <=> ADP + 6-Phospho-D-gluconate (R01737, EC 2.7.1.12). Catalysed by gluconokinase: CATYP_08410; gluconokinase: CATYP_10310.
O-Phospho-L-serine <=> L-Cysteine. O-Phospho-L-serine + Hydrogen sulfide <=> L-Cysteine + Orthophosphate (R07274, EC 2.5.1.47). Catalysed by cysteine synthase: CATYP_08675.
Thymine <=> Thymidine. Thymidine + Orthophosphate <=> Thymine + 2-Deoxy-D-ribose 1-phosphate (R01570, EC 2.4.2.4). Catalysed by thymidine phosphorylase: CATYP_03945.
dTTP <=> dTMP. dTTP + H2O <=> dTMP + Diphosphate (R11323, EC 3.6.1.-). Catalysed by nucleoside triphosphate pyrophosphatase: CATYP_02630.
Thymidine <=> dTMP. dTMP + H2O <=> Thymidine + Orthophosphate (R01569, EC 3.1.3.5). Catalysed by 5'-nucleotidase: CATYP_07695.
Biotin <=> Biotinyl-5'-AMP. ATP + Biotin <=> Diphosphate + Biotinyl-5'-AMP (R01074, EC 6.3.4.15). Catalysed by BirA family transcriptional regulator, biotin operon repressor / biotin---[acetyl-CoA-carboxylase] ligase: CATYP_02645.
Biotinyl-5'-AMP <=> Holo-[carboxylase]. Biotinyl-5'-AMP + Apo-[carboxylase] <=> AMP + Holo-[carboxylase] (R05145, EC 6.3.4.15). Catalysed by BirA family transcriptional regulator, biotin operon repressor / biotin---[acetyl-CoA-carboxylase] ligase: CATYP_02645.
Urea <=> HCO3-. Urea + 2 H2O <=> HCO3- + 2 Ammonia (R13420, EC 3.5.1.5). Catalysed by urease subunit beta: CATYP_09055; urease subunit gamma: CATYP_09060.
HCO3- <=> CO2. HCO3- + H+ <=> CO2 + H2O (R10092, EC 4.2.1.1). Catalysed by carbonic anhydrase: CATYP_09005.
ADP-glucose <=> alpha-Maltose 1-phosphate. ADP-glucose + D-Glucose 1-phosphate <=> ADP + alpha-Maltose 1-phosphate (R11530, EC 2.4.1.342). Catalysed by alpha-maltose-1-phosphate synthase: CATYP_06800.
alpha-Maltose 1-phosphate <=> Amylose. alpha-Maltose 1-phosphate + Amylose(n) <=> Orthophosphate + Amylose(n+2) (R09994, EC 2.4.99.16). Catalysed by starch synthase (maltosyl-transferring): CATYP_06320.
Maltose <=> D-Glucose. Amylose + n D-Glucose <=> n Maltose (R05196, EC 2.4.1.25). Catalysed by 4-alpha-glucanotransferase: CATYP_07870.
Maltose <=> alpha-Maltose 1-phosphate. ATP + Maltose <=> ADP + alpha-Maltose 1-phosphate (R09945, EC 2.7.1.175). Catalysed by maltokinase: CATYP_07890.
Naringenin <=> Naringenin 7-O-beta-D-glucoside. Naringenin 7-O-beta-D-glucoside + H2O <=> Naringenin + beta-D-Glucose (R13081, EC 3.2.1.21). Catalysed by beta-glucosidase: CATYP_01435.
(S)-4-Hydroxymandelonitrile <=> Dhurrin. Dhurrin + H2O <=> (S)-4-Hydroxymandelonitrile + beta-D-Glucose (R10035, EC 3.2.1.21). Catalysed by beta-glucosidase: CATYP_01435.
2-Hydroxyhepta-2,4-dienedioate <=> 2,4-Dihydroxyhept-2-enedioate. 2-Hydroxyhepta-2,4-dienedioate + H2O <=> 2,4-Dihydroxyhept-2-enedioate (R06897, EC 4.2.1.-). Catalysed by 2-oxo-hept-3-ene-1,7-dioate hydratase: CATYP_02970.
2-Oxohept-3-enedioate <=> 2,4-Dihydroxyhept-2-enedioate. 2-Oxohept-3-enedioate + H2O <=> 2,4-Dihydroxyhept-2-enedioate (R04132, EC 4.2.1.-). Catalysed by 2-oxo-hept-3-ene-1,7-dioate hydratase: CATYP_02970.
5-Oxoproline <=> L-Glutamate. ATP + 5-Oxoproline + 2 H2O <=> ADP + Orthophosphate + L-Glutamate (R00251, EC 3.5.2.9). Catalysed by 5-oxoprolinase (ATP-hydrolysing) subunit A: CATYP_00800.
Propanoate <=> Propanoyl phosphate. ATP + Propanoate <=> ADP + Propanoyl phosphate (R01353, EC 2.7.2.1). Catalysed by acetate kinase: CATYP_09275.
D-Tagatose 6-phosphate <=> D-Tagatose 1,6-bisphosphate. D-Tagatose 6-phosphate + ATP <=> D-Tagatose 1,6-bisphosphate + ADP (R03236, EC 2.7.1.11). Catalysed by ATP-dependent phosphofructokinase / diphosphate-dependent phosphofructokinase: CATYP_06210.
myo-Inositol 4-phosphate <=> myo-Inositol. myo-Inositol 4-phosphate + H2O <=> myo-Inositol + Orthophosphate (R01186, EC 3.1.3.25). Catalysed by myo-inositol-1(or 4)-monophosphatase: CATYP_07085.
L-Glutamate 5-semialdehyde <=> L-Glutamate. L-Glutamate 5-semialdehyde + NAD+ + H2O <=> L-Glutamate + NADH + H+ (R00245, EC 1.2.1.88). Catalysed by RHH-type transcriptional regulator, proline utilization regulon repressor / proline dehydrogenase / delta 1-pyrroline-5-carboxylate dehydrogenase: CATYP_09435.
3'-Phosphoadenylyl sulfate <=> Adenylyl sulfate. 3'-Phosphoadenylyl sulfate + H2O <=> Adenylyl sulfate + Orthophosphate (R00508, EC 3.1.3.7). Catalysed by 3'(2'), 5'-bisphosphate nucleotidase: CATYP_03210; bifunctional oligoribonuclease and PAP phosphatase NrnA: CATYP_04180.
UDP-L-arabinose <=> UDP-L-arabinofuranose (R09009, EC 5.4.99.9). Catalysed by UDP-galactopyranose mutase: CATYP_09975.
Raffinose <=> Melibiose. Raffinose + H2O <=> Melibiose + D-Fructose (R02410, EC 3.2.1.26). Catalysed by beta-fructofuranosidase: CATYP_09300.
Stachyose <=> D-Gal alpha 1->6D-Gal alpha 1->6D-Glucose. Stachyose + H2O <=> D-Gal alpha 1->6D-Gal alpha 1->6D-Glucose + D-Fructose (R03635, EC 3.2.1.26). Catalysed by beta-fructofuranosidase: CATYP_09300.
sn-Glycerol 3-phosphate <=> Glycerol. sn-Glycerol 3-phosphate + H2O <=> Glycerol + Orthophosphate (R00841, EC 3.1.3.21). Catalysed by glycerol-1-phosphatase: CATYP_05655.
sn-Glycerol 3-phosphate <=> Glycerone phosphate. sn-Glycerol 3-phosphate + NAD+ <=> Glycerone phosphate + NADH + H+ (R00842, EC 1.1.1.94). Catalysed by glycerol-3-phosphate dehydrogenase (NAD(P)+): CATYP_05945.
sn-Glycerol 3-phosphate <=> Glycerone phosphate. sn-Glycerol 3-phosphate + NADP+ <=> Glycerone phosphate + NADPH + H+ (R00844, EC 1.1.1.94). Catalysed by glycerol-3-phosphate dehydrogenase (NAD(P)+): CATYP_05945.
CDP-diacylglycerol <=> Phosphatidylglycerophosphate. CDP-diacylglycerol + sn-Glycerol 3-phosphate <=> CMP + Phosphatidylglycerophosphate (R01801, EC 2.7.8.5). Catalysed by CDP-diacylglycerol---glycerol-3-phosphate 3-phosphatidyltransferase: CATYP_04265.
Cardiolipin <=> Phosphatidylglycerol. 2 Phosphatidylglycerol <=> Cardiolipin + Glycerol (R07390, EC 2.7.8.-). Catalysed by cardiolipin synthase A/B: CATYP_09235.
D-Glucose 6-phosphate <=> D-Glucose. ATP + D-Glucose <=> ADP + D-Glucose 6-phosphate (R00299, EC 2.7.1.2). Catalysed by glucokinase: CATYP_07430.
D-Glucose 6-phosphate <=> D-Fructose 6-phosphate (R00771, EC 5.3.1.9). Catalysed by glucose-6-phosphate isomerase: CATYP_03235.
Cys-Gly <=> Glycine + L-Cysteine. Cys-Gly + H2O <=> L-Cysteine + Glycine (R00899, EC 3.4.11.2). Catalysed by aminopeptidase N: CATYP_08240.
R-S-Cysteinylglycine <=> S-Substituted L-cysteine. R-S-Cysteinylglycine + H2O <=> S-Substituted L-cysteine + Glycine (R04951, EC 3.4.11.2). Catalysed by aminopeptidase N: CATYP_08240.
L-Asparagine <=> L-Aspartate. L-Asparagine + H2O <=> L-Aspartate + Ammonia (R00485, EC 3.5.1.1). Catalysed by L-asparaginase: CATYP_02990.
L-Asparagine <=> L-Aspartate. ATP + L-Aspartate + L-Glutamine + H2O <=> AMP + Diphosphate + L-Asparagine + L-Glutamate (R00578, EC 6.3.5.4). Catalysed by asparagine synthase (glutamine-hydrolysing): CATYP_07485.
ITP <=> IMP. ITP + H2O <=> IMP + Diphosphate (R00720, EC 3.6.1.66). Catalysed by XTP/dITP diphosphohydrolase: CATYP_08450.
ITP <=> IDP. ATP + IDP <=> ADP + ITP (R00722, EC 2.7.4.6). Catalysed by nucleoside-diphosphate kinase: CATYP_08110.
Dolichyl phosphate D-mannose <=> GDP-mannose + Dolichyl phosphate. GDP-mannose + Dolichyl phosphate <=> GDP + Dolichyl phosphate D-mannose (R01009, EC 2.4.1.83). Catalysed by dolichol-phosphate mannosyltransferase: CATYP_05330.
D-Ribose <=> D-Ribose 5-phosphate. ATP + D-Ribose <=> ADP + D-Ribose 5-phosphate (R01051, EC 2.7.1.15). Catalysed by ribokinase: CATYP_02985.
Deoxycytidine <=> dCMP. dCMP + H2O <=> Deoxycytidine + Orthophosphate (R01664, EC 3.1.3.5). Catalysed by 5'-nucleotidase: CATYP_07695.
(R)-S-Lactoylglutathione <=> (R)-Lactate. (R)-S-Lactoylglutathione + H2O <=> Glutathione + (R)-Lactate (R01736, EC 3.1.2.6). Catalysed by hydroxyacylglutathione hydrolase: CATYP_04725.
O-Acetyl-L-homoserine <=> L-Homoserine. Acetyl-CoA + L-Homoserine <=> CoA + O-Acetyl-L-homoserine (R01776, EC 2.3.1.31). Catalysed by homoserine O-acetyltransferase/O-succinyltransferase: CATYP_02485.
O-Acetyl-L-homoserine <=> L-Homocysteine. O-Acetyl-L-homoserine + Thiosulfate + Thioredoxin + H+ <=> L-Homocysteine + Sulfite + Thioredoxin disulfide + Acetate (R02026). Catalysed by cystathionine gamma-synthase: CATYP_08290.
Nicotinamide-beta-riboside <=> Nicotinamide D-ribonucleotide. Nicotinamide D-ribonucleotide + H2O <=> Nicotinamide-beta-riboside + Orthophosphate (R02323, EC 3.1.3.5). Catalysed by 5'-nucleotidase: CATYP_07695.
Nicotinamide D-ribonucleotide <=> NAD+. NAD+ + H2O <=> AMP + Nicotinamide D-ribonucleotide (R00103, EC 3.6.1.22). Catalysed by NAD+ diphosphatase: CATYP_02880.
Deoxyuridine <=> dUMP. dUMP + H2O <=> Deoxyuridine + Orthophosphate (R02102, EC 3.1.3.5). Catalysed by 5'-nucleotidase: CATYP_07695.
Deoxyuridine <=> Uracil. Deoxyuridine + Orthophosphate <=> Uracil + 2-Deoxy-D-ribose 1-phosphate (R02484, EC 2.4.2.4). Catalysed by thymidine phosphorylase: CATYP_03945.
beta-D-Fructose 6-phosphate <=> alpha-D-Glucose 6-phosphate. alpha-D-Glucose 6-phosphate <=> beta-D-Fructose 6-phosphate (R02740, EC 5.3.1.9). Catalysed by glucose-6-phosphate isomerase: CATYP_03235.
2-Deoxy-D-ribose 5-phosphate <=> D-Glyceraldehyde 3-phosphate. 2-Deoxy-D-ribose 5-phosphate <=> D-Glyceraldehyde 3-phosphate + Acetaldehyde (R01066, EC 4.1.2.4). Catalysed by deoxyribose-phosphate aldolase: CATYP_03950.
2-Deoxy-D-ribose 5-phosphate <=> Deoxyribose. 2-Deoxy-D-ribose 5-phosphate + ADP <=> Deoxyribose + ATP (R02750, EC 2.7.1.15). Catalysed by ribokinase: CATYP_02985.
3-Oxoacyl-[acyl-carrier protein] <=> (3R)-3-Hydroxyacyl-[acyl-carrier protein]. (3R)-3-Hydroxyacyl-[acyl-carrier protein] + NADP+ <=> 3-Oxoacyl-[acyl-carrier protein] + NADPH + H+ (R02767, EC 1.1.1.100). Catalysed by 3-oxoacyl-[acyl-carrier protein] reductase: fabG.
UDP-N-acetylmuramoyl-L-alanine <=> UDP-N-acetylmuramoyl-L-alanyl-D-glutamate. ATP + UDP-N-acetylmuramoyl-L-alanine + D-Glutamate <=> ADP + Orthophosphate + UDP-N-acetylmuramoyl-L-alanyl-D-glutamate (R02783, EC 6.3.2.9). Catalysed by UDP-N-acetylmuramoylalanine--D-glutamate ligase: murD (CATYP_07330).
UDPMurNAc(oyl-L-Ala-D-gamma-Glu-L-Lys-D-Ala-D-Ala) <=> MurAc(oyl-L-Ala-D-gamma-Glu-L-Lys-D-Ala-D-Ala)-diphospho-undecaprenol. UDPMurNAc(oyl-L-Ala-D-gamma-Glu-L-Lys-D-Ala-D-Ala) + di-trans,poly-cis-Undecaprenyl phosphate <=> UMP + MurAc(oyl-L-Ala-D-gamma-Glu-L-Lys-D-Ala-D-Ala)-diphospho-undecaprenol (R05629, EC 2.7.8.13). Catalysed by phospho-N-acetylmuramoyl-pentapeptide-transferase: CATYP_07335.
MurAc(oyl-L-Ala-D-gamma-Glu-L-Lys-D-Ala-D-Ala)-diphospho-undecaprenol <=> Undecaprenyl-diphospho-N-acetylmuramoyl-(N-acetylglucosamine)-L-alanyl-gamma-D-glutamyl-L-lysyl-D-alanyl-D-alanine. MurAc(oyl-L-Ala-D-gamma-Glu-L-Lys-D-Ala-D-Ala)-diphospho-undecaprenol + UDP-N-acetyl-alpha-D-glucosamine <=> Undecaprenyl-diphospho-N-acetylmuramoyl-(N-acetylglucosamine)-L-alanyl-gamma-D-glutamyl-L-lysyl-D-alanyl-D-alanine + UDP (R05662, EC 2.4.1.227). Catalysed by UDP-N-acetylglucosamine--N-acetylmuramyl-(pentapeptide) pyrophosphoryl-undecaprenol N-acetylglucosamine transferase: CATYP_07320.
XTP <=> Xanthosine 5'-phosphate. XTP + H2O <=> Xanthosine 5'-phosphate + Diphosphate (R02720, EC 3.6.1.66). Catalysed by XTP/dITP diphosphohydrolase: CATYP_08450.
Pantetheine <=> Pantetheine 4'-phosphate. ATP + Pantetheine <=> ADP + Pantetheine 4'-phosphate (R02971, EC 2.7.1.33). Catalysed by type I pantothenate kinase: CATYP_03670.
3-Mercaptolactate <=> Mercaptopyruvate. 3-Mercaptolactate + NAD+ <=> Mercaptopyruvate + NADH + H+ (R03104, EC 1.1.1.27). Catalysed by L-lactate dehydrogenase: ldh.
UDP-N-acetylmuramoyl-L-alanine <=> UDP-N-acetylmuramate. ATP + UDP-N-acetylmuramate + L-Alanine <=> ADP + Orthophosphate + UDP-N-acetylmuramoyl-L-alanine (R03193, EC 6.3.2.8). Catalysed by UDP-N-acetylmuramate--alanine ligase: CATYP_07315.
O-Acetyl-L-homoserine <=> L-Cystathionine. O-Acetyl-L-homoserine + L-Cysteine <=> L-Cystathionine + Acetate (R03217, EC 2.5.1.48). Catalysed by cystathionine gamma-synthase: CATYP_08290.
Carbamate <=> Carbamoyl phosphate. ATP + Carbamate <=> ADP + Carbamoyl phosphate (R01395, EC 6.3.5.5). Catalysed by carbamoyl-phosphate synthase large subunit: carB; carbamoyl-phosphate synthase small subunit: CATYP_04865.
D-Allose 6-phosphate <=> D-Allulose 6-phosphate (R09030, EC 5.3.1.6). Catalysed by ribose 5-phosphate isomerase B: CATYP_08230.
L-Selenocysteine <=> L-Alanine + Hydrogen selenide. L-Selenocysteine + Reduced acceptor <=> Hydrogen selenide + L-Alanine + Acceptor (R03599, EC 4.4.1.16). Catalysed by cysteine desulfurase / selenocysteine lyase: CATYP_05065.
Hydrogen selenide <=> Selenophosphoric acid. ATP + Hydrogen selenide + H2O <=> AMP + Selenophosphoric acid + Orthophosphate (R03595, EC 2.7.9.3). Catalysed by selenide, water dikinase: CATYP_06980.
Selenophosphoric acid <=> L-Selenocysteinyl-tRNA(Sec). L-Seryl-tRNA(Sec) + Selenophosphoric acid <=> L-Selenocysteinyl-tRNA(Sec) + Orthophosphate (R08219, EC 2.9.1.1). Catalysed by L-seryl-tRNA(Ser) seleniumtransferase: CATYP_06970.
Glutaminyl-tRNA <=> L-Glutamyl-tRNA(Gln). Glutaminyl-tRNA + L-Glutamate + Orthophosphate + ADP <=> L-Glutamyl-tRNA(Gln) + L-Glutamine + ATP + H2O (R03905, EC 6.3.5.7). Catalysed by aspartyl-tRNA(Asn)/glutamyl-tRNA(Gln) amidotransferase subunit A: CATYP_06220; aspartyl-tRNA(Asn)/glutamyl-tRNA(Gln) amidotransferase subunit B: CATYP_06205; aspartyl-tRNA(Asn)/glutamyl-tRNA(Gln) amidotransferase subunit C: CATYP_06225.
L-Selenocysteine <=> L-Selenocystathionine. O-Phosphorylhomoserine + L-Selenocysteine <=> L-Selenocystathionine + Orthophosphate (R04944, EC 2.5.1.48). Catalysed by cystathionine gamma-synthase: CATYP_08290.
Selenohomocysteine <=> L-Selenomethionine. Selenohomocysteine + 5-Methyltetrahydropteroyltri-L-glutamate <=> L-Selenomethionine + Tetrahydropteroyltri-L-glutamate (R09365, EC 2.1.1.14). Catalysed by 5-methyltetrahydropteroyltriglutamate--homocysteine methyltransferase: CATYP_00920, CATYP_07200.
L-Selenomethionine <=> Selenomethionyl-tRNA(Met). ATP + L-Selenomethionine + tRNA(Met) <=> AMP + Diphosphate + Selenomethionyl-tRNA(Met) (R04773, EC 6.1.1.10). Catalysed by methionyl-tRNA synthetase: CATYP_03405.
L-Selenocysteine <=> L-Selenocystathionine. O-Succinyl-L-homoserine + L-Selenocysteine <=> L-Selenocystathionine + Succinate (R04946, EC 2.5.1.48). Catalysed by cystathionine gamma-synthase: CATYP_08290.
(R)-Lipoate <=> Lipoyl-AMP. ATP + (R)-Lipoate <=> Diphosphate + Lipoyl-AMP (R07770, EC 6.3.1.20). Catalysed by lipoate---protein ligase: CATYP_06955.
Linamarin <=> Acetone cyanohydrin. Linamarin + H2O <=> Acetone cyanohydrin + beta-D-Glucose (R10040, EC 3.2.1.21). Catalysed by beta-glucosidase: CATYP_01435.
(S)-2-Aminobutanoate <=> 2-Oxobutanoate. (S)-2-Aminobutanoate + 2-Oxoglutarate <=> 2-Oxobutanoate + L-Glutamate (R10991, EC 2.6.1.42). Catalysed by branched-chain amino acid aminotransferase: CATYP_07505.
(R)-Lipoate <=> Enzyme N6-(lipoyl)lysine. ATP + (R)-Lipoate + [Lipoyl-carrier protein]-L-lysine <=> Protein N6-(lipoyl)lysine + AMP + Diphosphate (R11143, EC 6.3.1.20). Catalysed by lipoate---protein ligase: CATYP_06955.
(R)-Lipoate <=> Lipoylprotein. ATP + (R)-Lipoate + Glycine cleavage system H <=> Lipoylprotein + AMP + Diphosphate (R12433, EC 6.3.1.20). Catalysed by lipoate---protein ligase: CATYP_06955.
Dihydrolipoate <=> Dihydrolipoyl-AMP. ATP + Dihydrolipoate <=> Dihydrolipoyl-AMP + Diphosphate (R12434). Catalysed by lipoate---protein ligase: CATYP_06955.
Daidzin <=> Daidzein. Daidzin + H2O <=> Daidzein + beta-D-Glucose (R13051, EC 3.2.1.21). Catalysed by beta-glucosidase: CATYP_01435.

Other genes on the map
CATYP_06395: ATP synthase F0F1 subunit A [K02108]
CATYP_06385: ATP synthase F0F1 subunit B [K02109]
CATYP_06390: ATP F0F1 synthase subunit C [K02110]
CATYP_06375: ATP synthase F0F1 subunit alpha [K02111; EC 7.1.2.2, 7.2.2.1]
CATYP_06365: ATP F0F1 synthase subunit beta [K02112; EC 7.1.2.2, 7.2.2.1]
CATYP_06380: ATP F0F1 synthase subunit delta [K02113]
CATYP_06360: ATP synthase F0F1 subunit epsilon [K02114]
CATYP_06370: ATP synthase F0F1 subunit gamma [K02115]
CATYP_08515: cytochrome C oxidase subunit I [K02274; EC 7.1.1.9]
CATYP_07480: cytochrome B [K02275; EC 7.1.1.9]
CATYP_07470: cytochrome B [K02276; EC 7.1.1.9]
CATYP_07350: cell division protein FtsI [K03587; EC 3.4.16.4]
CATYP_05390: NADH dehydrogenase [K03885; EC 1.6.5.9]
CATYP_07465: cytochrome C [K03889; EC 7.1.1.8]
CATYP_07460: menaquinol-cytochrome C reductase [K03890; EC 7.1.1.8]
CATYP_07455: menaquinol-cytochrome C reductase [K03891; EC 7.1.1.8]
CATYP_00180: penicillin-binding protein [K05364]
CATYP_09135: D-alanyl-D-alanine carboxypeptidase [K07259; EC 3.4.16.4, 3.4.21.-]
CATYP_00415: membrane protein [K13686; EC 2.4.2.46]
CATYP_07475: cytochrome C oxidase [K27109; EC 7.1.1.9]
CATYP_02695: LytR family transcriptional regulator [K27775]

Modules complete in this genome
Serine biosynthesis, glycerate-3P => serine (M00020)
Cysteine biosynthesis, serine => cysteine (M00021)
C10-C20 isoprenoid biosynthesis, bacteria (M00364)
C10-C20 isoprenoid biosynthesis, archaea (M00365)
Adenine ribonucleotide biosynthesis, IMP => ADP,ATP (M00049)
Guanine ribonucleotide biosynthesis, IMP => GDP,GTP (M00050)
Deoxyribonucleotide biosynthesis, ADP/GDP/CDP/UDP => dATP/dGTP/dCTP/dUTP (M00053)
beta-Oxidation, acyl-CoA synthesis (M00086)
C1-unit interconversion, prokaryotes (M00140)
Citrate cycle, first carbon oxidation, oxaloacetate => 2-oxoglutarate (M00010)
Gluconeogenesis, oxaloacetate => fructose-6P (M00003)
PRPP biosynthesis, ribose-5P => PRPP (M00005)
Pentose phosphate pathway, non-oxidative phase, fructose-6P => ribose-5P (M00007)
Proline biosynthesis, glutamate => proline (M00015)
Lysine biosynthesis, succinyl-DAP pathway, aspartate => lysine (M00016)
Threonine biosynthesis, aspartate => homoserine => threonine (M00018)
Cytochrome bc1 complex respiratory unit (M00151)
Cytochrome c oxidase, prokaryotes (M00155)
UDP-Glc biosynthesis, Glc => UDP-Glc (M00549)
F-type ATPase, prokaryotes and chloroplasts (M00157)
Phosphate acetyltransferase-acetate kinase pathway, acetyl-CoA => acetate (M00579)
Pyruvate oxidation, pyruvate => acetyl-CoA (M00307)
dTDP-L-Rha biosynthesis, Glc-1P => dTDP-L-Rha (M00793)
Lipoic acid biosynthesis, plants and bacteria, octanoyl-ACP => dihydrolipoyl-E2/H (M00881)
Pyrimidine deoxyribonucleotide biosynthesis, UDP => dTTP (M00938)
Proline degradation, proline => glutamate (M00970)
Pyridoxal phosphate biosynthesis, R5P + glyceraldehyde-3P + glutamine => pyridoxal-P (M00916)
Galactofuranan biosynthesis, decaprenyl phosphate + UDP-GlcNAc (+ dTDP-Rha/UDP-Galf) => GL-5 (M00888)
Mycolic acid biosynthesis, meromycolic acid + alpha-carboxyacyl-CoA + trehalose => TMM => TDM/mAGP/GMM (M00887)
UDP-Galf biosynthesis, UDP-Glc => UDP-Galf (M01004)
GDP-Man biosynthesis, Fru-6P => GDP-Man (M01000)

Related pathways
Glycolysis / Gluconeogenesis; Citrate cycle (TCA cycle); Pentose phosphate pathway; Pentose and glucuronate interconversions; Fructose and mannose metabolism; Galactose metabolism; Ascorbate and aldarate metabolism; Fatty acid biosynthesis; Fatty acid degradation; Ubiquinone and other terpenoid-quinone biosynthesis; Oxidative phosphorylation; Arginine biosynthesis; Purine metabolism; Pyrimidine metabolism; Alanine, aspartate and glutamate metabolism; Glycine, serine and threonine metabolism; Monobactam biosynthesis; Cysteine and methionine metabolism; Valine, leucine and isoleucine degradation; Valine, leucine and isoleucine biosynthesis; Lysine biosynthesis; Lysine degradation; Arginine and proline metabolism; Carbapenem biosynthesis; Histidine metabolism; Tyrosine metabolism; Tryptophan metabolism; Phenylalanine, tyrosine and tryptophan biosynthesis; Novobiocin biosynthesis; beta-Alanine metabolism; Taurine and hypotaurine metabolism; Selenocompound metabolism; Cyanoamino acid metabolism; D-Amino acid metabolism; Glutathione metabolism; Starch and sucrose metabolism; Other types of O-glycan biosynthesis; Mannose type O-glycan biosynthesis; Amino sugar and nucleotide sugar metabolism; Streptomycin biosynthesis; Polyketide sugar unit biosynthesis; Acarbose and validamycin biosynthesis; O-Antigen nucleotide sugar biosynthesis; O-Antigen repeat unit biosynthesis; Exopolysaccharide biosynthesis; Peptidoglycan biosynthesis; Teichoic acid biosynthesis; Glycerolipid metabolism; Inositol phosphate metabolism; Glycerophospholipid metabolism; Pyruvate metabolism; Glyoxylate and dicarboxylate metabolism; Propanoate metabolism; Butanoate metabolism; C5-Branched dibasic acid metabolism; One carbon pool by folate; Methane metabolism; Carbon fixation by Calvin cycle; Other carbon fixation pathways; Thiamine metabolism; Riboflavin metabolism; Vitamin B6 metabolism; Nicotinate and nicotinamide metabolism; Pantothenate and CoA biosynthesis; Biotin metabolism; Lipoic acid metabolism; Folate biosynthesis; Porphyrin metabolism; Terpenoid backbone biosynthesis; Nitrogen metabolism; Sulfur metabolism; Degradation of flavonoids; Biosynthesis of various plant secondary metabolites
